One subsystem of GeneralModelUpdatedV2 (HelikarLab/COMO), a genome-scale metabolic model of Homo sapiens: 12 reactions and 2 genes.

1. Biotinidase (Biotin), Nuclear, EC 3.5.1.12
   Biocytin + H2O => L-Lysine + Biotin  (nucleus)
   Genes: BTD
   Evidence: PMID 16011464, 5867120, 7758201, 8593541

2. Biotinidase (Biotin), Extracellular, EC 3.5.1.12
   H2O + Biocytin => L-Lysine + Biotin  (extracellular space)
   Genes: BTD
   Evidence: PMID 12459313, 7509806, 8001986
   Note: Also acts on biotin esters IT

3. Apocarboxylase Formation, EC 2.6.19.4
   Apocarboxlase (No Lys Residue) + L-Lysine => H2O + H+ + Apoc-Lysine  (cytosol)
   Evidence: PMID 10191093
   Note: IT faked reaction to balance reaction in human biotin metabolism

4. Holocarboxylase Synthestase (Biotin Protein Ligase), EC 3.5.1.12
   Apoc-Lysine + Biotinyl-5-Adenosine-5'-Monophosphate => H+ + AMP + Holocarboxylase (Biotin Covalent Bound To Lys Residue Of Apoc)  (cytosol)
   Genes: HLCS
   Note: IT for human biotin metabolism

5. Proteolysis of ApoC-Lys-Biotin
   H2O + Holocarboxylase (Biotin Covalent Bound To Lys Residue Of Apoc) => Apocarboxlase (No Lys Residue) + Biocytin  (cytosol)

6. Biotinidase (Biotin), EC 3.5.1.12
   H2O + Biocytin => L-Lysine + Biotin  (cytosol)
   Genes: BTD
   Evidence: PMID 12459313, 15059618

7. Biotin-[Acetyl Coenzyme A-Carboxylase] Ligase, EC 6.3.4.15
   H+ + ATP + Biotin => Diphosphate + Biotinyl-5-Adenosine-5'-Monophosphate  (cytosol)
   Genes: HLCS
   Evidence: PMID 12459313, 7842009

8. Apocarboxylase Formation, Mitochondrial
   Apocarboxlase (No Lys Residue) + L-Lysine => H2O + H+ + Apoc-Lysine  (mitochondrion)
   Note: IT faked reaction to balance reaction in human biotin metabolism

9. Holocarboxylase Synthestase (Biotin Protein Ligase), Mitochondrial, EC 3.5.1.12
   Apoc-Lysine + Biotinyl-5-Adenosine-5'-Monophosphate => H+ + AMP + Holocarboxylase (Biotin Covalent Bound To Lys Residue Of Apoc)  (mitochondrion)
   Genes: HLCS
   Note: IT for human biotin metabolism

10. Proteolysis of ApoC-Lys-Biotin, Mitochondrial
   H2O + Holocarboxylase (Biotin Covalent Bound To Lys Residue Of Apoc) => Apocarboxlase (No Lys Residue) + Biocytin  (mitochondrion)

11. Biotinidase (Biotin), Mitochondrial, EC 3.5.1.12
   H2O + Biocytin => L-Lysine + Biotin  (mitochondrion)
   Genes: BTD
   Evidence: PMID 12459313, 15059618
   Note: Also acts on biotin esters IT

12. Biotin-[Acetyl Coenzyme A-Carboxylase] Ligase, Mitochondrial, EC 6.3.4.15
   H+ + ATP + Biotin => Diphosphate + Biotinyl-5-Adenosine-5'-Monophosphate  (mitochondrion)
   Genes: HLCS
   Evidence: PMID 12459313, 7842009

Subsystem: Biotin metabolism